Bacteroides sp. 3_1_19 (cgj-tang/MAMBO_MCMC_run): Lipopolysaccharide Biosynthesis / Recycling
Organism: Bacteroides sp.
9 reactions and 11 genes.
The model file names no subsystems; reactions are grouped by the subsystem or pathway that their identifiers have in BiGG, VMH, KEGG or MetaCyc, so a group may be only a fragment of its pathway.

1. Endotoxin Synthesis (lauroyl transferase) (EDTXS1), EC 2.3.1.-
   Dodecanoyl-ACP (n-C12:0ACP) + KDO(2)-lipid IV(A) => acyl carrier protein + KDO(2)-lipid IV(A) with laurate  (cytosol)
   Genes: 0000000.0.peg.3885 [g277]

2. UDP-N-acetylglucosamine acyltransferase (UAGAAT), EC 2.3.1.129
   (R)-3-Hydroxytetradecanoyl-[acyl-carrier protein] + UDP-N-acetyl-alpha-D-glucosamine(2-) <=> acyl carrier protein + UDP-3-O-(3-hydroxytetradecanoyl)-N-acetylglucosamine  (cytosol)
   Genes: 0000000.0.peg.2183 [g718] or 0000000.0.peg.3659 [g719]

3. 3-deoxy-manno-octulosonate-8-phosphatase (KDOPP), EC 3.1.3.45
   Water + 3-Deoxy-D-manno-octulosonate 8-phosphate => 3-Deoxy-D-manno-2-octulosonate + hydrogenphosphate  (cytosol)
   Genes: 0000000.0.peg.3451 [g444]

4. 3-deoxy-manno-octulosonate cytidylyltransferase (KDOCT2), EC 2.7.7.38
   CTP + 3-Deoxy-D-manno-2-octulosonate => CMP-3-deoxy-D-manno-octulosonate + Diphosphate  (cytosol)
   Genes: 0000000.0.peg.3174 [g442] or 0000000.0.peg.3800 [g443]

5. 3-deoxy-D-manno-octulosonic acid transferase (MOAT), EC 2.4.99.12
   CMP-3-deoxy-D-manno-octulosonate + 2,3,23-Tetrakis(beta-hydroxymyristoyl)-D-glucosaminyl-1,6-beta-D-glucosamine 1,4-bisphosphate => CMP + proton + KDO-lipid IV(A)  (cytosol)
   Genes: 0000000.0.peg.2064 [g188]

6. UDP-3-O-(3-hydroxymyristoyl)glucosamine acyltransferase (U23GAAT), EC 2.3.1.191
   (R)-3-Hydroxytetradecanoyl-[acyl-carrier protein] + UDP-3-O-(3-hydroxytetradecanoyl)-D-glucosamine => acyl carrier protein + proton + UDP-2,3-bis(3-hydroxytetradecanoyl)glucosamine  (cytosol)
   Genes: 0000000.0.peg.2185 [g708]

7. Lipid A disaccaride synthase (LPADSS), EC 2.4.1.182
   2,3-Bis(3-hydroxytetradecanoyl)-beta-D-glucosaminyl 1-phosphate + UDP-2,3-bis(3-hydroxytetradecanoyl)glucosamine => proton + Lipid A Disaccharide + UDP  (cytosol)
   Genes: 0000000.0.peg.3169 [g460]

8. Tetraacyldisaccharide 4kinase (TDSK), EC 2.7.1.130
   ATP + Lipid A Disaccharide => ADP + proton + 2,3,23-Tetrakis(beta-hydroxymyristoyl)-D-glucosaminyl-1,6-beta-D-glucosamine 1,4-bisphosphate  (cytosol)
   Genes: 0000000.0.peg.801 [g683]

9. UDP-sugar hydrolase (USHD), EC 3.6.1.45
   Water + UDP-2,3-bis(3-hydroxytetradecanoyl)glucosamine => 2 proton + 2,3-Bis(3-hydroxytetradecanoyl)-beta-D-glucosaminyl 1-phosphate + UMP  (cytosol)
   Genes: 0000000.0.peg.3259 [g742]